Galactose metabolism in Escherichia coli DEC7A
Subsystem of AGORA2 Escherichia coli DEC7A, a genome-scale metabolic model of Escherichia coli DEC7A, version 2.01. It holds 15 reactions and 23 genes.

1. galactose-6-phosphate isomerase, EC 5.3.1.26
   6-Phospho-D-galactose <-> D-Tagatose 6-phosphate  (cytosol)
   Genes: ECDEC7A_RS21790 or WP_000151734.1

2. Galactitol-1-phosphate dehydrogenase, EC 1.1.1.251
   Galactitol 1-phosphate + NAD+ <-> H+ + NADH + D-Tagatose 6-phosphate  (cytosol)
   Genes: (WP_000844200.1 or ECDEC7A_RS11780) or (WP_000844200.1 or ECDEC7A_RS11780)

3. galactonate dehydratase, EC 4.2.1.6
   D-Galactonate -> 2-Dehydro-3-deoxy-D-galactonate + H2O  (cytosol)
   Genes: ECDEC7A_RS03290 or ECDEC7A_RS03290

4. 2-dehydro-3-deoxygalactonokinase, EC 2.7.1.58
   2-Dehydro-3-deoxy-D-galactonate + ATP -> 2-Dehydro-3-deoxy-D-galactonate 6-phosphate + ADP + H+  (cytosol)
   Genes: ECDEC7A_RS03280

5. 2-dehydro-3-deoxy-6-phosphogalactonate aldolase, EC 4.1.2.21
   2-Dehydro-3-deoxy-D-galactonate 6-phosphate <-> Glyceraldehyde 3-phosphate + Pyruvate  (cytosol)
   Genes: ECDEC7A_RS03285 or (WP_071524591.1 or ECDEC7A_RS06705)

6. Tagatose-bisphosphate aldolase, EC 4.1.2.40
   D-Tagatose 1,6-biphosphate <-> Dihydroxyacetone phosphate + Glyceraldehyde 3-phosphate  (cytosol)
   Genes: ECDEC7A_RS06315

7. galactitol-1-phosphate:NAD+ oxidoreductase
   Galactitol 1-phosphate + NAD+ <-> L-Tagatose 6-phosphate + NADH  (cytosol)
   Genes: WP_000844200.1 or ECDEC7A_RS11780

8. 3-Ketolactose galactohydrolase
   3-Ketolactose + H2O <-> 3-Keto-beta-D-galactose + beta D-glucose  (cytosol)
   Genes: ECDEC7A_RS20400

9. b-galactosidase, EC 3.2.1.23
   H2O + Lactose -> D-Galactose + D-glucose  (cytosol)
   Genes: ECDEC7A_RS20400 or ECDEC7A_RS20400

10. Galactokinase, EC 2.7.1.6
   ATP + D-Galactose -> ADP + D-galactopyranose 1-phosphate + H+  (cytosol)
   Genes: WP_000053415.1 or ECDEC7A_RS18540

11. Galactose-1-Phosphate Uridylyltransferase, EC 2.7.7.10, 2.7.7.64
   D-galactopyranose 1-phosphate + H+ + UTP <-> Diphosphate + UDP-D-galactose(2-)  (cytosol)
   Genes: WP_000191508.1 or ECDEC7A_RS18535

12. UDPglucose 4-Epimerase, EC 5.1.3.2
   UDPglucose <-> UDP-D-galactose(2-)  (cytosol)
   Genes: WP_001265438.1 or ECDEC7A_RS18530 or ECDEC7A_RS12000

13. UDPglucose-Hexose-1-Phosphate Uridylyltransferase, EC 2.7.7.12
   D-galactopyranose 1-phosphate + UDPglucose <-> D-Glucose 1-phosphate + UDP-D-galactose(2-)  (cytosol)

14. UTP-Glucose-1-Phosphate Uridylyltransferase, EC 2.7.7.9
   D-Glucose 1-phosphate + H+ + UTP <-> Diphosphate + UDPglucose  (cytosol)
   Genes: ECDEC7A_RS16090 or ECDEC7A_RS12005 or WP_000718995.1

15. 1,4-Lactone hydroxyacylhydrolase
   1,4-Lactone + H2O <-> 4-Hydroxyacid + H+  (cytosol)
   Genes: WP_000635545.1 or WP_000152948.1